Alanine and Aspartate Metabolism in Escherichia coli (genome 562.13755)
Subsystem of BiGGr 562_13755, a genome-scale metabolic model of Escherichia coli (genome 562.13755). It holds 8 reactions and 12 genes.
The model file names no subsystems; reactions are grouped by the subsystem or pathway that their identifiers have in BiGG, VMH, KEGG or MetaCyc, so a group may be only a fragment of its pathway.

reaction | equation | compartment | EC | gene rule | PMID
ALAR: alanine racemase | L-alanine <=> D-alanine | cytosol | 5.1.1.1 | LKEBDBAN_00563 or LKEBDBAN_03518 | -
ALATA_L: L-alanine transaminase | 2-oxoglutarate(2-) + L-alanine <=> L-glutamate(1-) + pyruvate | cytosol | 2.6.1.2 | LKEBDBAN_01660 or LKEBDBAN_01736 | -
ASPTA: aspartate transaminase | 2-oxoglutarate(2-) + L-aspartate(1-) <=> L-glutamate(1-) + oxaloacetate(2-) | cytosol | 2.6.1.1 | LKEBDBAN_00286 or LKEBDBAN_03519 | -
ASNNpp: L-asparaginase | L-asparagine + H2O => L-aspartate(1-) + ammonium | periplasm | 3.5.1.1, 3.5.1.38, 3.5.5.4 | LKEBDBAN_02360 | -
ASPT: L-aspartase | L-aspartate(1-) => fumarate(2-) + ammonium | cytosol | 4.3.1.1 | LKEBDBAN_03604 | -
ASNN: L-asparaginase | L-asparagine + H2O => L-aspartate(1-) + ammonium | cytosol | 3.5.1.1, 3.5.1.38, 3.5.5.4 | LKEBDBAN_01101 or LKEBDBAN_00128 | -
ASNS2: asparagine synthetase | L-aspartate(1-) + ATP(4-) + ammonium => adenosine 5'-monophosphate(2-) + L-asparagine + hydron + diphosphate(3-) | cytosol | 6.3.1.1, 6.3.5.4 | LKEBDBAN_03181 or LKEBDBAN_04544 | -
ASNS1: asparagine synthase (glutamine-hydrolysing) | L-aspartate(1-) + ATP(4-) + L-glutamine + H2O => adenosine 5'-monophosphate(2-) + L-asparagine + L-glutamate(1-) + hydron + diphosphate(3-) | cytosol | 6.3.5.4 | LKEBDBAN_04544 | -

Genes: LKEBDBAN_00563, LKEBDBAN_03518, LKEBDBAN_01660, LKEBDBAN_01736, LKEBDBAN_00286, LKEBDBAN_03519, LKEBDBAN_03604, LKEBDBAN_01101, LKEBDBAN_00128, LKEBDBAN_03181, LKEBDBAN_04544, LKEBDBAN_02360